Polyketide sugar unit biosynthesis in Anaeromyxobacter dehalogenans (strain 2CP-C)
Subsystem of Path2Models BMID000000141578, a genome-scale metabolic model of Anaeromyxobacter dehalogenans (strain 2CP-C). It holds 4 reactions and 8 genes.
The model assigns no subsystems; reactions are grouped by the KEGG pathway of their KEGG reaction, so a group may be only a fragment of its pathway. Arrows are two-way because the pipeline did not curate directions.

1. dTDP-6-deoxy-L-talose:NADP+ 4-oxidoreductase (MNXR19172_i), EC 1.1.1.133, 1.1.1.134
   H(+) + dTDP-4-dehydro-6-deoxy-L-mannose(2-) + NADPH <-> NADP(+) + dTDP-6-deoxy-beta-L-mannose  (intracellular)
   Genes: Adeh_4291

2. dTDP-4-dehydro-6-deoxy-D-glucose 3,5-epimerase (MNXR20325_i), EC 5.1.3.13
   dTDP-4-dehydro-6-deoxy-L-mannose(2-) <-> dTDP-4-dehydro-6-deoxy-alpha-D-glucose  (intracellular)
   Genes: Adeh_4289 or MetaCyc_GI2Z_4347_MONOMER

3. dTDPglucose 4,6-hydro-lyase (MNXR5009_i), EC 4.2.1.46
   H2O + dTDP-4-dehydro-6-deoxy-alpha-D-glucose <-> dTDP-alpha-D-glucose  (intracellular)
   Genes: Adeh_1955 or Adeh_4288 or MetaCyc_GI2Z_4346_MONOMER

4. dTTP:alpha-D-glucose-1-phosphate thymidylyltransferase (MNXR31449_i), EC 2.7.7.24, 2.7.7.33
   H(+) + diphosphate(3-) + dTDP-alpha-D-glucose <-> H(+) + dTTP(3-) + alpha-D-glucose 1-phosphate(2-)  (intracellular)
   Genes: Adeh_4290 or MetaCyc_GI2Z_4348_MONOMER

Genes: Adeh_4291, Adeh_4289, MetaCyc_GI2Z_4347_MONOMER, Adeh_1955, Adeh_4288, MetaCyc_GI2Z_4346_MONOMER, Adeh_4290, MetaCyc_GI2Z_4348_MONOMER